One subsystem of iGC535_FructoseHigh (cristalzucsd/Nitrosomonaseuropaea), a genome-scale metabolic model of an organism or community that the file does not name: 5 reactions and 6 genes.
The model file names no subsystems; reactions are grouped by the subsystem or pathway that their identifiers have in BiGG, VMH, KEGG or MetaCyc, so a group may be only a fragment of its pathway.

reaction | equation | compartment | EC | gene rule | PMID
Alanine racemase | L-Alanine ⇌ D-Alanine | cytosol | 5.1.1.1 | ALW85_RS07420 | -
L-alanine transaminase | 2-Oxoglutarate + L-Alanine ⇌ L-Glutamate + Pyruvate | cytosol | 2.6.1.2 | ALW85_RS12345 | -
Aspartate transaminase | 2-Oxoglutarate + L-Aspartate ⇌ L-Glutamate + Oxaloacetate | cytosol | 2.6.1.1 | ALW85_RS04105 | -
Asparagine synthase (glutamine-hydrolysing) | L-Aspartate + ATP + L-Glutamine + H2O → AMP + L-Asparagine + L-Glutamate + H+ + Diphosphate | cytosol | 6.3.5.4 | ALW85_RS09355 and ALW85_RS05850 | -
L-aspartase | L-Aspartate → Fumarate + Ammonium | cytosol | 4.3.1.1 | ALW85_RS11935 | -

Genes: ALW85_RS07420, ALW85_RS12345, ALW85_RS09355, ALW85_RS05850, ALW85_RS11935, ALW85_RS04105

Subsystem: Alanine and Aspartate Metabolism